Peptidoglycan recycling in Ralstonia solanacearum
Subsystem of Ralstonia solanacearum (kerima01/FluxAnalysis_Ralstonia), a genome-scale metabolic model of Ralstonia solanacearum. It holds 34 reactions and 16 genes.

reaction | equation | compartment | EC | gene rule | PMID
MDDEP4pp: murein D D endopeptidase murein4px4px4p periplasm | H2O + three disacharide linked murein units tetrapeptide crosslinked tetrapeptide A2pm D ala tetrapeptide corsslinked tetrapeptide A2pm D ala middle of chain => three disacharide linked murein units tetrapeptide crosslinked tetrapeptide A2pm D ala one uncrosslinked tetrapaptide middle of chain | periplasm | - | RSc0584 or RSc1609 | -
MLTGY4pp: murein lytic transglycosylase murein4px4p4p periplasm | three disacharide linked murein units tetrapeptide crosslinked tetrapeptide A2pm D ala one uncrosslinked tetrapaptide middle of chain => two disacharide linked murein units tetrapeptide corsslinked tetrapeptide A2pm D ala middle of chain + N Acetyl D glucosamine anhydrous N Acetylmuramyl tetrapeptide | periplasm | - | RSc0088 or RSc0918 or RSc0977 or RSc2876 | -
AGM4PApp: N Acetyl D glucosamine anhydrous N Acetylmuramyl tetrapeptide amidase periplasm | H2O + N Acetyl D glucosamine anhydrous N Acetylmuramyl tetrapeptide => N Acetyl D glucosamine anhydrous N Acetylmuramic acid + L alanine D glutamate meso 2 6 diaminoheptanedioate D alanine | periplasm | - | RSc2539 or RSc1796 | -
AGMt2pp: GlcNAc anhMurNAc transport in via proton symport periplasm | proton H [periplasm] + N Acetyl D glucosamine anhydrous N Acetylmuramic acid [periplasm] => proton H [cytoplasm] + N Acetyl D glucosamine anhydrous N Acetylmuramic acid [cytoplasm] | several | - | RSc0154 | -
AGMH: N Acetyl D glucosamine anhydrous N Acetylmuramyl beta 1 4 N acetylglucosaminidase | H2O + N Acetyl D glucosamine anhydrous N Acetylmuramic acid => 1 6 anhydrous N Acetylmuramate + N Acetyl D glucosamine | cytoplasm | - | RSc1068 | -
ANHMK: 1 6 anhydrous N Acetylmuramate kinase | H2O + 1 6 anhydrous N Acetylmuramate + ATP => proton H + N acetylmuramate 6 phosphate + ADP | cytoplasm | - | RSc0495 | -
ACM6PH: N acetylmuramate 6 phosphate hydrolase | H2O + N acetylmuramate 6 phosphate => D_Lactate + N Acetyl D glucosamine 6 phosphate | cytoplasm | 4.2.1.126 | NoAssignment | -
AGM4Pt2pp: GlcNAc anhMurNAc tetrapeptide transport in via proton symport periplasm | proton H [periplasm] + N Acetyl D glucosamine anhydrous N Acetylmuramyl tetrapeptide [periplasm] => proton H [cytoplasm] + N Acetyl D glucosamine anhydrous N Acetylmuramyl tetrapeptide [cytoplasm] | several | - | RSc0154 | -
AGM4PA: N Acetyl D glucosamine anhydrous N Acetylmuramyl tetrapeptide amidase | H2O + N Acetyl D glucosamine anhydrous N Acetylmuramyl tetrapeptide => N Acetyl D glucosamine anhydrous N Acetylmuramic acid + L alanine D glutamate meso 2 6 diaminoheptanedioate D alanine | cytoplasm | - | RSc2806 | -
4PCP: tetrapeptide L D carboxypeptidase | H2O + L alanine D glutamate meso 2 6 diaminoheptanedioate D alanine => D_Alanine + L alanine D glutamate meso 2 6 diaminoheptanedioate | cytoplasm | - | RSc1452 | -
AGM4PH: N Acetyl D glucosamine anhydrous N Acetylmuramyl tetrapeptide beta 1 4 N acetylglucosaminidase | H2O + N Acetyl D glucosamine anhydrous N Acetylmuramyl tetrapeptide => N Acetyl D glucosamine + 1 6 anhydrous N Acetylmuramyl tetrapeptide | cytoplasm | - | RSc1068 | -
AM4PA: anhydrous N Acetylmuramyl tetrapeptide amidase | H2O + 1 6 anhydrous N Acetylmuramyl tetrapeptide => 1 6 anhydrous N Acetylmuramate + L alanine D glutamate meso 2 6 diaminoheptanedioate D alanine | cytoplasm | - | RSc2806 | -
AM4PCP: anhydrous N Acetylmuramyl tetrapeptide L D carboxypeptidase | H2O + 1 6 anhydrous N Acetylmuramyl tetrapeptide => 1 6 anhydrous N Acetylmuramyl tripeptide + D_Alanine | cytoplasm | - | RSc1452 | -
AM3PA: anhydrous N Acetylmuramyl tripeptide amidase | H2O + 1 6 anhydrous N Acetylmuramyl tripeptide => 1 6 anhydrous N Acetylmuramate + L alanine D glutamate meso 2 6 diaminoheptanedioate | cytoplasm | - | RSc2806 | -
AGM4PCP: N Acetyl D glucosamine anhydrous N Acetylmuramyl tetrapeptide L D carboxypeptidase | H2O + N Acetyl D glucosamine anhydrous N Acetylmuramyl tetrapeptide => N Acetyl D glucosamine anhydrous N Acetylmuramyl tripeptide + D_Alanine | cytoplasm | - | RSc1452 | -
AGM3PA: N Acetyl D glucosamine anhydrous N Acetylmuramyl tripeptide amidase | H2O + N Acetyl D glucosamine anhydrous N Acetylmuramyl tripeptide => N Acetyl D glucosamine anhydrous N Acetylmuramic acid + L alanine D glutamate meso 2 6 diaminoheptanedioate | cytoplasm | - | RSc2806 | -
AGM3PH: N Acetyl D glucosamine anhydrous N Acetylmuramyl tripeptide beta 1 4 N acetylglucosaminidase | H2O + N Acetyl D glucosamine anhydrous N Acetylmuramyl tripeptide => 1 6 anhydrous N Acetylmuramyl tripeptide + N Acetyl D glucosamine | cytoplasm | - | RSc1068 | -
MDDEP1pp: murein D D endopeptidase murein4px4p periplasm | H2O + two disacharide linked murein units tetrapeptide corsslinked tetrapeptide A2pm D ala middle of chain => two linked disacharide tetrapeptide murein units uncrosslinked middle of chain | periplasm | - | RSc0584 or RSc1609 | -
MLTGY1pp: murein lytic transglycosylase murein4p4p periplasm | two linked disacharide tetrapeptide murein units uncrosslinked middle of chain => 2 N Acetyl D glucosamine anhydrous N Acetylmuramyl tetrapeptide | periplasm | - | RSc0088 or RSc0918 or RSc0977 or RSc2876 | -
MLDCP1Bpp: murein L D carboxypeptidase murein4p4p periplasm | H2O + two linked disacharide tetrapeptide murein units uncrosslinked middle of chain => two linked disacharide tetrapeptide and tripeptide murein units uncrosslinked middle of chain + D_Alanine | periplasm | 3.4.17.13 | NoAssignment | -
MLTGY2pp: murein lytic transglycosylase murein4p3p periplasm | two linked disacharide tetrapeptide and tripeptide murein units uncrosslinked middle of chain => N Acetyl D glucosamine anhydrous N Acetylmuramyl tripeptide + N Acetyl D glucosamine anhydrous N Acetylmuramyl tetrapeptide | periplasm | - | RSc0088 or RSc0918 or RSc0977 or RSc2876 | -
AGM3PApp: N Acetyl D glucosamine anhydrous N Acetylmuramyl tripeptide amidase periplasm | H2O + N Acetyl D glucosamine anhydrous N Acetylmuramyl tripeptide => N Acetyl D glucosamine anhydrous N Acetylmuramic acid + L alanine D glutamate meso 2 6 diaminoheptanedioate | periplasm | - | RSc2539 or RSc1796 | -
AGM3Pt2pp: GlcNAc anhMurNAc tripeptide transport in via proton symport periplasm | proton H [periplasm] + N Acetyl D glucosamine anhydrous N Acetylmuramyl tripeptide [periplasm] => proton H [cytoplasm] + N Acetyl D glucosamine anhydrous N Acetylmuramyl tripeptide [cytoplasm] | several | - | RSc0154 | -
MLDCP2Bpp: murein L D carboxypeptidase murein4p3p periplasm | H2O + two linked disacharide tetrapeptide and tripeptide murein units uncrosslinked middle of chain => two linked disacharide tripeptide murein units uncrosslinked middle of chain + D_Alanine | periplasm | 3.4.17.13 | NoAssignment | -
MLTGY3pp: murein lytic transglycosylase murein3p3p periplasm | two linked disacharide tripeptide murein units uncrosslinked middle of chain => 2 N Acetyl D glucosamine anhydrous N Acetylmuramyl tripeptide | periplasm | - | RSc0088 or RSc0918 or RSc0977 or RSc2876 | -
MLDCP3App: murein L D carboxypeptidase murein5px3p periplasm | H2O + two disacharide linked murein units pentapeptide corsslinked tripeptide A2pm A2pm middle of chain => D Alanyl D alanine + two disacharide linked murein units tripeptide crosslinked tripeptide A2pm A2pm middle of chain | periplasm | 3.4.17.13 | NoAssignment | -
MLDEP1pp: murein L D endopeptidase murein3px3p periplasm | H2O + two disacharide linked murein units tripeptide crosslinked tripeptide A2pm A2pm middle of chain => two linked disacharide tripeptide murein units uncrosslinked middle of chain | periplasm | - | NoAssignment | -
MLDEP2pp: murein L D endopeptidase murein5px3p periplasm | H2O + two disacharide linked murein units pentapeptide corsslinked tripeptide A2pm A2pm middle of chain => two linked disacharide pentapeptide and tripeptide murein units uncrosslinked middle of chain | periplasm | - | NoAssignment | -
ALAALAD: D alanine D alanine dipeptidase | H2O + D Alanyl D alanine => 2 D_Alanine | cytoplasm | 3.4.13.22 | RSc1383 or RSc1384 | -
MLDCP1App: murein L D carboxypeptidase murein5px4p periplasm | H2O + two disacharide linked murein units pentapeptide crosslinked tetrapeptide A2pm D ala middle of chain => D Alanyl D alanine + two disacharide linked murein units tripeptide crosslinked tetrapeptide A2pm D ala middle of chain | periplasm | 3.4.17.13 | NoAssignment | -
MDDEP2pp: murein D D endopeptidase murein3px4p periplasm | H2O + two disacharide linked murein units tripeptide crosslinked tetrapeptide A2pm D ala middle of chain => two linked disacharide tetrapeptide and tripeptide murein units uncrosslinked middle of chain | periplasm | - | RSc0584 or RSc1609 | -
MDDEP3pp: murein D D endopeptidase murein5px4p periplasm | H2O + two disacharide linked murein units pentapeptide crosslinked tetrapeptide A2pm D ala middle of chain => two linked disacharide pentapeptide and tetrapeptide murein units uncrosslinked middle of chain | periplasm | - | RSc0584 or RSc1609 | -
MLDCP2App: murein L D carboxypeptidase murein5p5p periplasm | H2O + two linked disacharide pentapeptide murein units uncrosslinked middle of chain => D Alanyl D alanine + two linked disacharide pentapeptide and tripeptide murein units uncrosslinked middle of chain | periplasm | 3.4.17.13 | NoAssignment | -
UM4PCP: UDP N acetylmuramoyl L alanyl D gamma glutamyl meso 2 6 diaminopimelate D alanine L D carboxypeptidase | H2O + UDP N acetylmuramoyl L alanyl D gamma glutamyl meso 2 6 diaminopimelate D alanine => UDP N acetylmuramoyl L alanyl D gamma glutamyl meso 2 6 diaminopimelate + D_Alanine | cytoplasm | - | RSc1452 | -

Genes: RSc0088, RSc0918, RSc0977, RSc2876, RSc0584, RSc1609, RSc2539, RSc1796, RSc2806, RSc1068, NoAssignment, RSc1452, RSc0495, RSc0154, RSc1383, RSc1384